# Monobactam biosynthesis - Heyndrickxia coagulans 36D1
KEGG pathway bag00261
Organism: Heyndrickxia coagulans 36D1 (Prokaryotes > Bacteria > Bacilli > Heyndrickxia)
Genes are placed on KEGG's reference pathway by orthology. The organism may not use every step.
Class: Metabolism > Biosynthesis of other secondary metabolites

Monobactams are beta-lactam antibiotics containing a monocyclic beta-lactam nucleus, which is structurally different from penicillin and cephalosporin core structures with another fused ring. This diagram shows biosynthesis of nocardicin A, a naturally occurring monobactam, via the pentapeptide formed by condensation of L-4-hydroxyphenylglycine (L-pHPG), L-arginine and L-serine. Other naturally occurring monobactams are also shown but the biosynthetic pathway is not yet fully characterized. Sulfazecin and other 3-aminomonobactamic acid derivatives are derived from serine or threonine, and tabtoxinine-beta-lactam is a phytotoxin. Aztreonam, a synthetic monobactam originally isolated as SQ 26,180 from Chromobacterium violaceum, is the first clinically used monobactam.

Reactions:
- L-Aspartate => 4-Phospho-L-aspartate. ATP + L-Aspartate <=> ADP + 4-Phospho-L-aspartate (R00480, EC 2.7.2.4). Catalysed by aspartate kinase: Bcoa_0001, Bcoa_2583.
- Sulfate => Adenylyl sulfate. ATP + Sulfate <=> Diphosphate + Adenylyl sulfate (R00529, EC 2.7.7.4). Catalysed by sulfate adenylyltransferase: Bcoa_1127.
- Pyruvate + L-Aspartate 4-semialdehyde => (2S,4S)-4-Hydroxy-2,3,4,5-tetrahydrodipicolinate. L-Aspartate 4-semialdehyde + Pyruvate <=> (2S,4S)-4-Hydroxy-2,3,4,5-tetrahydrodipicolinate + H2O (R10147, EC 4.3.3.7). Catalysed by 4-hydroxy-tetrahydrodipicolinate synthase: Bcoa_3344.
- (2S,4S)-4-Hydroxy-2,3,4,5-tetrahydrodipicolinate => 2,3,4,5-Tetrahydrodipicolinate. 2,3,4,5-Tetrahydrodipicolinate + NAD+ + H2O <=> (2S,4S)-4-Hydroxy-2,3,4,5-tetrahydrodipicolinate + NADH + H+ (R04198, EC 1.17.1.8). Catalysed by 4-hydroxy-tetrahydrodipicolinate reductase: Bcoa_2979.
- (2S,4S)-4-Hydroxy-2,3,4,5-tetrahydrodipicolinate => 2,3,4,5-Tetrahydrodipicolinate. 2,3,4,5-Tetrahydrodipicolinate + NADP+ + H2O <=> (2S,4S)-4-Hydroxy-2,3,4,5-tetrahydrodipicolinate + NADPH + H+ (R04199, EC 1.17.1.8). Catalysed by 4-hydroxy-tetrahydrodipicolinate reductase: Bcoa_2979.

Other genes on the map:
- Bcoa_0002: aspartate-semialdehyde dehydrogenase [K00133; EC 1.2.1.11]
